Pathway: Pantothenate and CoA biosynthesis - Chlamydia trachomatis E/150
KEGG pathway ctk00770
Organism: Chlamydia trachomatis E/150 (Prokaryotes > Bacteria > Chlamydiota > Chlamydia)
Genes are placed on KEGG's reference pathway by orthology. The organism may not use every step.
Class: Metabolism > Metabolism of cofactors and vitamins

Reactions:
- Dephospho-CoA => CoA. ATP + Dephospho-CoA <=> ADP + CoA (R00130, EC 2.7.1.24). Catalysed by dephospho-CoA kinase: coaE (E150_02605).
- CoA + Apo-[acyl-carrier protein] => Acyl-carrier protein + Adenosine 3',5'-bisphosphate. CoA + Apo-[acyl-carrier protein] <=> Adenosine 3',5'-bisphosphate + Acyl-carrier protein (R01625, EC 2.7.8.7). Catalysed by holo-[acyl-carrier protein] synthase: acpS (E150_00525).
